A KEGG organism pathway
Organism: Candidatus Karelsulcia muelleri BGSS (Prokaryotes > Bacteria > Bacteroidota > Karelsulcia)
Genes are placed on KEGG's reference pathway by orthology. The organism may not use every step.

[Reactions]
- Acetyl-CoA <=> Pyruvate. 2 Reduced ferredoxin + Acetyl-CoA + CO2 + 2 H+ <=> 2 Oxidized ferredoxin + Pyruvate + CoA (R01196, EC 1.2.7.11). Catalysed by 2-oxoglutarate/2-oxoacid ferredoxin oxidoreductase subunit alpha: IM46_285; 2-oxoglutarate/2-oxoacid ferredoxin oxidoreductase subunit beta: IM46_087.
- Succinate <=> Succinyl-CoA. ATP + Succinate + CoA <=> ADP + Orthophosphate + Succinyl-CoA (R00405, EC 6.2.1.5). Catalysed by succinyl-CoA synthetase alpha subunit: IM46_279; succinyl-CoA synthetase beta subunit: IM46_142.
- Succinyl-CoA <=> 2-Oxoglutarate. 2 Reduced ferredoxin + Succinyl-CoA + CO2 + 2 H+ <=> 2 Oxidized ferredoxin + 2-Oxoglutarate + CoA (R01197, EC 1.2.7.11, 1.2.7.3). Catalysed by 2-oxoglutarate/2-oxoacid ferredoxin oxidoreductase subunit alpha: IM46_285; 2-oxoglutarate/2-oxoacid ferredoxin oxidoreductase subunit beta: IM46_087.
- 3-Phospho-D-glyceroyl phosphate <=> D-Glyceraldehyde 3-phosphate. D-Glyceraldehyde 3-phosphate + Orthophosphate + NAD+ <=> 3-Phospho-D-glyceroyl phosphate + NADH + H+ (R01061, EC 1.2.1.12). Catalysed by glyceraldehyde 3-phosphate dehydrogenase (phosphorylating): IM46_473.
- L-Aspartate <=> 4-Phospho-L-aspartate. ATP + L-Aspartate <=> ADP + 4-Phospho-L-aspartate (R00480, EC 2.7.2.4). Catalysed by aspartate kinase: IM46_068; bifunctional aspartokinase / homoserine dehydrogenase 1: IM46_256.
- 4-Phospho-L-aspartate <=> L-Aspartate 4-semialdehyde. L-Aspartate 4-semialdehyde + Orthophosphate + NADP+ <=> 4-Phospho-L-aspartate + NADPH + H+ (R02291, EC 1.2.1.11). Catalysed by aspartate-semialdehyde dehydrogenase: IM46_366.
- (S)-Malate <=> Pyruvate + CO2. (S)-Malate + NADP+ <=> Pyruvate + CO2 + NADPH + H+ (R00216, EC 1.1.1.40). Catalysed by malate dehydrogenase (oxaloacetate-decarboxylating)(NADP+): IM46_261.
- Pyruvate <=> Acetyl-CoA. Pyruvate + CoA + NAD+ <=> Acetyl-CoA + CO2 + NADH + H+ (R00209, EC 1.2.1.104). Catalysed by pyruvate dehydrogenase E1 component subunit alpha: IM46_467; pyruvate dehydrogenase E1 component subunit beta: IM46_385; dihydrolipoyl dehydrogenase: IM46_184, IM46_329; pyruvate dehydrogenase E2 component (dihydrolipoyllysine-residue acetyltransferase): IM46_469.
- 2-Oxoglutarate <=> Succinyl-CoA. 2-Oxoglutarate + CoA + NAD+ <=> Succinyl-CoA + CO2 + NADH + H+ (R08549, EC 1.2.1.105). Catalysed by 2-oxoglutarate dehydrogenase E1 component: IM46_335; dihydrolipoyl dehydrogenase: IM46_184, IM46_329; 2-oxoglutarate dehydrogenase E2 component (dihydrolipoamide succinyltransferase): IM46_337.
- D-Ribose 5-phosphate <=> 5-Phospho-alpha-D-ribose 1-diphosphate. ATP + D-Ribose 5-phosphate <=> AMP + 5-Phospho-alpha-D-ribose 1-diphosphate (R01049, EC 2.7.6.1). Catalysed by ribose-phosphate pyrophosphokinase: IM46_050.
- L-Aspartate 4-semialdehyde <=> (2S,4S)-4-Hydroxy-2,3,4,5-tetrahydrodipicolinate. L-Aspartate 4-semialdehyde + Pyruvate <=> (2S,4S)-4-Hydroxy-2,3,4,5-tetrahydrodipicolinate + H2O (R10147, EC 4.3.3.7). Catalysed by 4-hydroxy-tetrahydrodipicolinate synthase: IM46_315.
- L-Homoserine <=> O-Phospho-L-homoserine. ATP + L-Homoserine <=> ADP + O-Phospho-L-homoserine (R01771, EC 2.7.1.39). Catalysed by homoserine kinase: IM46_254.
- O-Phospho-L-homoserine <=> L-Threonine. O-Phospho-L-homoserine + H2O <=> L-Threonine + Orthophosphate (R01466, EC 4.2.3.1). Catalysed by threonine synthase: IM46_252.
- L-Homoserine <=> L-Aspartate 4-semialdehyde. L-Homoserine + NAD+ <=> L-Aspartate 4-semialdehyde + NADH + H+ (R01773, EC 1.1.1.3). Catalysed by bifunctional aspartokinase / homoserine dehydrogenase 1: IM46_256.
- L-Homoserine <=> L-Aspartate 4-semialdehyde. L-Homoserine + NADP+ <=> L-Aspartate 4-semialdehyde + NADPH + H+ (R01775, EC 1.1.1.3). Catalysed by bifunctional aspartokinase / homoserine dehydrogenase 1: IM46_256.
- LL-2,6-Diaminoheptanedioate <=> meso-2,6-Diaminoheptanedioate (R02735, EC 5.1.1.7). Catalysed by diaminopimelate epimerase: IM46_456.
- meso-2,6-Diaminoheptanedioate <=> L-Lysine. meso-2,6-Diaminoheptanedioate <=> L-Lysine + CO2 (R00451, EC 4.1.1.20). Catalysed by diaminopimelate decarboxylase: IM46_235.
- 2,3,4,5-Tetrahydrodipicolinate <=> (2S,4S)-4-Hydroxy-2,3,4,5-tetrahydrodipicolinate. 2,3,4,5-Tetrahydrodipicolinate + NAD+ + H2O <=> (2S,4S)-4-Hydroxy-2,3,4,5-tetrahydrodipicolinate + NADH + H+ (R04198, EC 1.17.1.8). Catalysed by 4-hydroxy-tetrahydrodipicolinate reductase: IM46_319.
- 2,3,4,5-Tetrahydrodipicolinate <=> (2S,4S)-4-Hydroxy-2,3,4,5-tetrahydrodipicolinate. 2,3,4,5-Tetrahydrodipicolinate + NADP+ + H2O <=> (2S,4S)-4-Hydroxy-2,3,4,5-tetrahydrodipicolinate + NADPH + H+ (R04199, EC 1.17.1.8). Catalysed by 4-hydroxy-tetrahydrodipicolinate reductase: IM46_319.
- 2,3,4,5-Tetrahydrodipicolinate <=> N-Succinyl-2-L-amino-6-oxoheptanedioate. Succinyl-CoA + 2,3,4,5-Tetrahydrodipicolinate + H2O <=> CoA + N-Succinyl-2-L-amino-6-oxoheptanedioate (R04365, EC 2.3.1.117). Catalysed by 2,3,4,5-tetrahydropyridine-2,6-dicarboxylate N-succinyltransferase: IM46_172.
- N-Succinyl-LL-2,6-diaminoheptanedioate <=> N-Succinyl-2-L-amino-6-oxoheptanedioate. N-Succinyl-LL-2,6-diaminoheptanedioate + 2-Oxoglutarate <=> N-Succinyl-2-L-amino-6-oxoheptanedioate + L-Glutamate (R04475, EC 2.6.1.17). Catalysed by acetylornithine/N-succinyldiaminopimelate aminotransferase: IM46_196.

This pathway is Microbial metabolism in diverse environments - Candidatus Karelsulcia muelleri BGSS.
KEGG pathway smub01120
Class: Pathway map
